Pantothenate and CoA biosynthesis in an organism or community that the file does not name
Subsystem of BR_LR_Cellulose (itsamit/BovineGut), a genome-scale metabolic model of an organism or community that the file does not name. It holds 25 reactions and 12 genes.
The model file names no subsystems; reactions are grouped by the subsystem or pathway that their identifiers have in BiGG, VMH, KEGG or MetaCyc, so a group may be only a fragment of its pathway.

- PAN + ATP <=> ADP + H+ + 4-phosphopantothenate in the c0br. ATP:pantothenate 4'-phosphotransferase (EC 2.7.1.33), encoded by fig|6666666.1104739.peg.711.
- CTP + L-Cysteine + 4-phosphopantothenate => (R)-4'-Phosphopantothenoyl-L-cysteine + PPi + CMP + 2 H+ in the c0br. 4 Phosphopantothenate L cysteine ligase (EC 6.3.2.5), encoded by fig|6666666.1104739.peg.712.
- H+ + (R)-4'-Phosphopantothenoyl-L-cysteine => CO2 + Phosphopantetheine in the c0br. N-[(R)-4'-Phosphopantothenoyl]-L-cysteine carboxy-lyase (EC 4.1.1.36), encoded by (fig|6666666.1104739.peg.712) and (fig|6666666.1104739.peg.712).
- Phosphopantetheine + ATP <=> PPi + Dephospho-CoA in the c0br. ATP:pantetheine-4'-phosphate adenylyltransferase (EC 2.7.7.3), encoded by fig|6666666.1104739.peg.1566.
- Dephospho-CoA + ATP => ADP + CoA + H+ in the c0br. ATP:dephospho-CoA 3'-phosphotransferase (EC 2.7.1.24), encoded by fig|6666666.1104739.peg.143.
- H2O + ACP <=> 2 H+ + Phosphopantetheine + apo-ACP in the c0br. [Acyl-carrier-protein] 4'-pantetheine-phosphohydrolase (EC 3.1.4.14), no gene assigned.
- apo-ACP + CoA => Adenosine 3-5-bisphosphate + ACP in the c0br. CoA:apo-[acyl-carrier-protein] pantetheinephosphotransferase (EC 2.7.8.-, 2.7.8.7), encoded by unknown gene.
- ATP + L-Cysteine + 4-phosphopantothenate => PPi + AMP + 2 H+ + (R)-4'-Phosphopantothenoyl-L-cysteine in the c0br. 4 Phosphopantothenate L cysteine ligase (EC 6.3.2.5, 6.3.2.51), encoded by fig|6666666.1104739.peg.712.
- NADPH + H+ + ALCTT => 2,3-Dihydroxy-isovalerate + NADP in the c0br. 2,3-Dihydroxy-3-methylbutanoate:NADP+ oxidoreductase (isomerizing) (EC 1.1.1.86), encoded by unknown gene.
- 2,3-Dihydroxy-isovalerate => 3-Methyl-2-oxobutanoate + H2O in the c0br. 2,3-Dihydroxy-3-methylbutanoate hydro-lyase (EC 4.2.1.9), encoded by fig|6666666.1104739.peg.798.
- H2O + 3-Methyl-2-oxobutanoate + 5-10-Methylenetetrahydrofolate <=> Tetrahydrofolate + 2-Dehydropantoate in the c0br. 5 10 Methylenetetrahydrofolate 3 methyl 2 oxobutanoate hydroxymethyltransferase (EC 2.1.2.11), encoded by fig|6666666.1104739.peg.292.
- Pantoate + NADP <=> 2-Dehydropantoate + NADPH + H+ in the c0br. Pantoate NADP plus 2 oxidoreductase (EC 1.1.1.169), encoded by fig|6666666.1104739.peg.735 or fig|6666666.1104739.peg.735.
- H2O + PAN <=> beta-Alanine + Pantoate in the c0br. Pantothenate amidohydrolase (EC 3.5.1.22), no gene assigned.
- PAN + ATP <=> ADP + H+ + 4-phosphopantothenate in the c0lr. ATP:pantothenate 4'-phosphotransferase (EC 2.7.1.33), encoded by fig|6666666.1104740.peg.2191 or fig|6666666.1104740.peg.2191.
- CTP + L-Cysteine + 4-phosphopantothenate => (R)-4'-Phosphopantothenoyl-L-cysteine + PPi + CMP + 2 H+ in the c0lr. 4 Phosphopantothenate L cysteine ligase (EC 6.3.2.5), encoded by fig|6666666.1104740.peg.898.
- N-Pantothenoylcysteine + ATP <=> ADP + H+ + (R)-4'-Phosphopantothenoyl-L-cysteine in the c0lr. ATP:pantothenate 4'-phosphotransferase (EC 2.7.1.33), encoded by fig|6666666.1104740.peg.2191.
- H+ + (R)-4'-Phosphopantothenoyl-L-cysteine => CO2 + Phosphopantetheine in the c0lr. N-[(R)-4'-Phosphopantothenoyl]-L-cysteine carboxy-lyase (EC 4.1.1.36), encoded by (fig|6666666.1104740.peg.898) and (fig|6666666.1104740.peg.898).
- Phosphopantetheine + ATP <=> PPi + Dephospho-CoA in the c0lr. ATP:pantetheine-4'-phosphate adenylyltransferase (EC 2.7.7.3), encoded by fig|6666666.1104740.peg.1819.
- Dephospho-CoA + ATP => ADP + CoA + H+ in the c0lr. ATP:dephospho-CoA 3'-phosphotransferase (EC 2.7.1.24), encoded by fig|6666666.1104740.peg.1062.
- Pantetheine + ATP <=> ADP + H+ + Phosphopantetheine in the c0lr. ATP:pantothenate 4'-phosphotransferase (EC 2.7.1.33, 2.7.1.34), encoded by fig|6666666.1104740.peg.2191.
- H2O + ACP <=> 2 H+ + Phosphopantetheine + apo-ACP in the c0lr. [Acyl-carrier-protein] 4'-pantetheine-phosphohydrolase (EC 3.1.4.14), no gene assigned.
- apo-ACP + CoA => Adenosine 3-5-bisphosphate + ACP in the c0lr. CoA:apo-[acyl-carrier-protein] pantetheinephosphotransferase (EC 2.7.8.-, 2.7.8.7), encoded by unknown gene.
- ATP + L-Cysteine + 4-phosphopantothenate => PPi + AMP + 2 H+ + (R)-4'-Phosphopantothenoyl-L-cysteine in the c0lr. 4 Phosphopantothenate L cysteine ligase (EC 6.3.2.5, 6.3.2.51), encoded by fig|6666666.1104740.peg.898.
- H2O + 3-Methyl-2-oxobutanoate + 5-10-Methylenetetrahydrofolate <=> 2-Dehydropantoate + Tetrahydrofolate in the c0lr. 5 10 Methylenetetrahydrofolate 3 methyl 2 oxobutanoate hydroxymethyltransferase (EC 2.1.2.11), encoded by fig|6666666.1104740.peg.1016.
- NADPH + H+ + 2-Dehydropantoate <=> NADP + Pantoate in the c0lr. (R)-Pantoate:NADP+ 2-oxidoreductase (EC 1.1.1.169), no gene assigned.